Pyruvate metabolism - Listeria monocytogenes NE dc2014
KEGG pathway lmok00620
Organism: Listeria monocytogenes NE dc2014 (Prokaryotes > Bacteria > Bacilli > Listeria)
Genes are placed on KEGG's reference pathway by orthology. The organism may not use every step.
Class: Metabolism > Carbohydrate metabolism

[Pyruvate oxidation, pyruvate => acetyl-CoA (module M00307, complete in this genome)]
(1) Pyruvate + Thiamin diphosphate => 2-(alpha-Hydroxyethyl)thiamine diphosphate. Pyruvate + Thiamin diphosphate <=> 2-(alpha-Hydroxyethyl)thiamine diphosphate + CO2 (R00014, EC 1.2.4.1). Catalysed by pyruvate dehydrogenase E1 component subunit alpha: CQ02_05485; pyruvate dehydrogenase E1 component subunit beta: CQ02_05490.
(2) 2-(alpha-Hydroxyethyl)thiamine diphosphate + Enzyme N6-(lipoyl)lysine <=> [Dihydrolipoyllysine-residue acetyltransferase] S-acetyldihydrolipoyllysine + Thiamin diphosphate (R03270, EC 1.2.4.1). Catalysed by pyruvate dehydrogenase E1 component subunit alpha: CQ02_05485; pyruvate dehydrogenase E1 component subunit beta: CQ02_05490.
(3) [Dihydrolipoyllysine-residue acetyltransferase] S-acetyldihydrolipoyllysine <=> Acetyl-CoA + Enzyme N6-(dihydrolipoyl)lysine. Acetyl-CoA + Enzyme N6-(dihydrolipoyl)lysine <=> CoA + [Dihydrolipoyllysine-residue acetyltransferase] S-acetyldihydrolipoyllysine (R02569, EC 2.3.1.12). Catalysed by pyruvate dehydrogenase E2 component (dihydrolipoyllysine-residue acetyltransferase): CQ02_05495.
  Alternative to steps 1-3: Pyruvate => Acetyl-CoA. Pyruvate + CoA + NAD+ <=> Acetyl-CoA + CO2 + NADH + H+ (R00209, EC 1.2.1.104). Catalysed by pyruvate dehydrogenase E1 component subunit alpha: CQ02_05485; pyruvate dehydrogenase E1 component subunit beta: CQ02_05490; dihydrolipoyl dehydrogenase: CQ02_07045; pyruvate dehydrogenase E2 component (dihydrolipoyllysine-residue acetyltransferase): CQ02_05495. Alternatively: 2 Reduced ferredoxin + Acetyl-CoA + CO2 + 2 H+ <=> 2 Oxidized ferredoxin + Pyruvate + CoA (R01196, EC 1.2.7.1). Catalysed by pyruvate-ferredoxin/flavodoxin oxidoreductase: CQ02_04325. Alternatively: Pyruvate + CoA + Oxidized flavodoxin <=> Acetyl-CoA + CO2 + Reduced flavodoxin (R10866, EC 1.2.8.1). Catalysed by pyruvate-ferredoxin/flavodoxin oxidoreductase: CQ02_04325.
(4) Enzyme N6-(dihydrolipoyl)lysine <=> Enzyme N6-(lipoyl)lysine. Enzyme N6-(dihydrolipoyl)lysine + NAD+ <=> Enzyme N6-(lipoyl)lysine + NADH + H+ (R07618, EC 1.8.1.4). Catalysed by dihydrolipoyl dehydrogenase: CQ02_07045.

[Phosphate acetyltransferase-acetate kinase pathway, acetyl-CoA => acetate (module M00579, complete in this genome)]
(1) Acetyl-CoA <=> Acetyl phosphate. Acetyl-CoA + Orthophosphate <=> CoA + Acetyl phosphate (R00230, EC 2.3.1.8). Catalysed by phosphate acetyltransferase: eutD (CQ02_10895).
(2) Acetyl phosphate <=> Acetate. ATP + Acetate <=> ADP + Acetyl phosphate (R00315, EC 2.7.2.1). Catalysed by acetate kinase: CQ02_06005, CQ02_08105.

[Further reactions]
  Pyruvate <=> Phosphoenolpyruvate. ATP + Pyruvate + Orthophosphate <=> AMP + Phosphoenolpyruvate + Diphosphate (R00206, EC 2.7.9.1). Catalysed by pyruvate, orthophosphate dikinase: CQ02_09685.
  Phosphoenolpyruvate => Pyruvate. ATP + Pyruvate <=> ADP + Phosphoenolpyruvate (R00200, EC 2.7.1.40). Catalysed by pyruvate kinase: CQ02_08050.
  Pyruvate => Acetyl phosphate. Pyruvate + Orthophosphate + Oxygen <=> Acetyl phosphate + Hydrogen peroxide + CO2 (R00207, EC 1.2.3.3). Catalysed by pyruvate oxidase: CQ02_03880.
  Acetyl phosphate => Acetate. Acetyl phosphate + H2O <=> Acetate + Orthophosphate (R00317, EC 3.6.1.7). Catalysed by acylphosphatase: CQ02_07100.
  Acetyl-CoA + Formate <=> Pyruvate. Acetyl-CoA + Formate <=> CoA + Pyruvate (R00212, EC 2.3.1.54). Catalysed by formate C-acetyltransferase: CQ02_07225, CQ02_09940.
  Acetate <=> Acetyl adenylate. ATP + Acetate <=> Diphosphate + Acetyl adenylate (R00316, EC 6.2.1.1). Catalysed by acetyl-CoA synthetase: CQ02_13885.
  Acetyl adenylate <=> Acetyl-CoA. Acetyl adenylate + CoA <=> AMP + Acetyl-CoA (R00236, EC 6.2.1.1). Catalysed by acetyl-CoA synthetase: CQ02_13885.
  Acetyl-CoA => Acetoacetyl-CoA. 2 Acetyl-CoA <=> CoA + Acetoacetyl-CoA (R00238, EC 2.3.1.9). Catalysed by acetyl-CoA C-acetyltransferase: CQ02_07265.
  (S)-Malate <=> Pyruvate. (S)-Malate + NAD+ <=> Pyruvate + CO2 + NADH + H+ (R00214, EC 1.1.1.38). Catalysed by malate dehydrogenase (oxaloacetate-decarboxylating): CQ02_09930.
  Pyruvate => Oxaloacetate. ATP + Pyruvate + HCO3- <=> ADP + Orthophosphate + Oxaloacetate (R00344, EC 6.4.1.1). Catalysed by pyruvate carboxylase: CQ02_05570.
  Acetyl-CoA => Malonyl-CoA. ATP + Acetyl-CoA + HCO3- <=> ADP + Orthophosphate + Malonyl-CoA (R00742, EC 6.4.1.2). Catalysed by acetyl-CoA carboxylase, biotin carboxylase subunit: CQ02_06975; acetyl-CoA carboxylase carboxyl transferase subunit alpha: CQ02_08060; acetyl-CoA carboxylase carboxyl transferase subunit beta: CQ02_08065; acetyl-CoA carboxylase biotin carboxyl carrier protein: CQ02_06970.
  Acetyl-CoA <=> Acetate. Acetyl-CoA + Propanoate <=> Acetate + Propanoyl-CoA (R00928, EC 2.8.3.1). Catalysed by propionate CoA-transferase: CQ02_11275.
  Acetyl-CoA => alpha-Isopropylmalate. alpha-Isopropylmalate + CoA <=> Acetyl-CoA + 3-Methyl-2-oxobutanoic acid + H2O (R01213, EC 2.3.3.13). Catalysed by 2-isopropylmalate synthase: CQ02_10260.
  Phosphoenolpyruvate => Pyruvate. Nucleoside triphosphate + Pyruvate <=> NDP + Phosphoenolpyruvate (R02320, EC 2.7.1.40). Catalysed by pyruvate kinase: CQ02_08050.
  (S)-Malate <=> Fumarate. (S)-Malate <=> Fumarate + H2O (R01082, EC 4.2.1.2). Catalysed by fumarate hydratase, class II: CQ02_11545.
  (S)-Lactate <=> Pyruvate. (S)-Lactate + NAD+ <=> Pyruvate + NADH + H+ (R00703, EC 1.1.1.27). Catalysed by L-lactate dehydrogenase: CQ02_01125, ldh (CQ02_07865), CQ02_08550.
  Acetaldehyde <=> Acetyl-CoA. Acetaldehyde + CoA + NAD+ <=> Acetyl-CoA + NADH + H+ (R00228, EC 1.2.1.10). Catalysed by acetaldehyde dehydrogenase (acetylating): CQ02_06060; acetaldehyde dehydrogenase / alcohol dehydrogenase: CQ02_08365.
  Ethanol <=> Acetaldehyde. Ethanol + NAD+ <=> Acetaldehyde + NADH + H+ (R00754, EC 1.1.1.1). Catalysed by acetaldehyde dehydrogenase / alcohol dehydrogenase: CQ02_08365.
  (R)-S-Lactoylglutathione => (R)-Lactate. (R)-S-Lactoylglutathione + H2O <=> Glutathione + (R)-Lactate (R01736, EC 3.1.2.6). Catalysed by hydroxyacylglutathione hydrolase: CQ02_11250.
  Methylglyoxal <=> (S)-Lactaldehyde. (S)-Lactaldehyde + NADP+ <=> Methylglyoxal + NADPH + H+ (R02260, EC 1.1.1.283). Catalysed by methylglyoxal/glyoxal reductase: CQ02_04305.
  (R)-S-Lactoylglutathione <=> Methylglyoxal. (R)-S-Lactoylglutathione <=> Glutathione + Methylglyoxal (R02530, EC 4.4.1.5). Catalysed by lactoylglutathione lyase: CQ02_02225, CQ02_05685, CQ02_09690, CQ02_11255.

[Compounds on the reference map, across all species]
Pyruvate; Acetyl-CoA; Acetate; Oxaloacetate; Succinate; Formate; Thiamin diphosphate; Phosphoenolpyruvate; Malonyl-CoA; Acetaldehyde; Fumarate; (S)-Malate; (S)-Lactate; Acetyl phosphate; (R)-Lactate; Acetoacetyl-CoA; (S)-Lactaldehyde; Ethanol; Methylglyoxal; (R)-Lactaldehyde; (R)-2-Hydroxybutane-1,2,4-tricarboxylate; (R)-2-Ethylmalate; alpha-Isopropylmalate; Acetylenedicarboxylate; (R)-S-Lactoylglutathione; 2-Hydroxyethylenedicarboxylate; 2-(alpha-Hydroxyethyl)thiamine diphosphate; Acetyl adenylate; 2-Propylmalate; Enzyme N6-(lipoyl)lysine; Enzyme N6-(dihydrolipoyl)lysine; [Dihydrolipoyllysine-residue acetyltransferase] S-acetyldihydrolipoyllysine

[Modules complete in this genome]
  Phosphate acetyltransferase-acetate kinase pathway, acetyl-CoA => acetate (M00579)
  Pyruvate oxidation, pyruvate => acetyl-CoA (M00307)

[Related pathways]
  Glycolysis / Gluconeogenesis; Citrate cycle (TCA cycle); Fatty acid biosynthesis; Alanine, aspartate and glutamate metabolism; Glycine, serine and threonine metabolism; Valine, leucine and isoleucine biosynthesis; Lysine biosynthesis; Glyoxylate and dicarboxylate metabolism; Propanoate metabolism; Butanoate metabolism; Nicotinate and nicotinamide metabolism
